Arginine and proline metabolism in Enterococcus faecium EnGen0316
Subsystem of AGORA2 Enterococcus faecium EnGen0316, a genome-scale metabolic model of Enterococcus faecium EnGen0316, version 2.01. It holds 19 reactions and 23 genes.

1. 5-deoxyadenosine nuclosidase
   5-Deoxyadenosine + H2O -> 5-deoxyribose + Adenine  (cytosol)

2. L-Arginine:glycine amidinotransferase
   4-Aminobutanoate + L-arginine <-> 4-Guanidinobutanoate + Ornithine  (cytosol)
   Genes: UKG_RS15890 or E6A31_RS07135 [WP_002311093.1]

3. ornithine cyclodeaminase, EC 4.3.1.12
   Ornithine -> Ammonium + L-proline  (cytosol)
   Genes: 1158647.3.1763.peg

4. L-ProlineNADP+ 5-oxidoreductase, EC 1.5.1.2
   NADP+ + L-proline <-> 1-Pyrroline-5-carboxylate + 2 H+ + NADPH  (cytosol)
   Genes: UKG_RS10965 or WP_002296027.1

5. L-ProlineNAD+ 5-Oxidoreductase, EC 1.5.1.2, 1.5.99.8
   NAD+ + L-proline -> 1-Pyrroline-5-carboxylate + 2 H+ + NADH  (cytosol)
   Genes: WP_002296027.1 or UKG_RS10965

6. ornithine transacetylase, EC 2.3.1.35
   N(2)-acetyl-L-ornithine + L-glutamate <-> N-acetyl-L-glutamate(2-) + Ornithine  (cytosol)
   Genes: 1158647.3.1781_17.peg

7. Arginine deiminase, EC 3.5.3.6
   L-arginine + H2O -> L-citrulline + Ammonium  (cytosol)
   Genes: (arcA [WP_002288439.1] or UKG_RS15110) or (UKG_RS15110 or arcA [WP_002288439.1])

8. Carbamate kinase, EC 2.7.2.2
   ATP + CO2 + Ammonium <-> ADP + Carbamoyl phosphate + 2 H+  (cytosol)
   Genes: UKG_RS15120 or arcC [WP_002288434.1]

9. N-acetylornithine carbamoyltransferase, EC 2.1.3.9
   N(2)-acetyl-L-ornithine + Carbamoyl phosphate -> N-Acetyl-L-citrulline + phosphate  (cytosol)
   Genes: UKG_RS16925 or tkt [WP_002295818.1]

10. L-Erythro-4-Hydroxyglutamate:2-Oxoglutarate Aminotransferase, EC 2.6.1.1
   2-Oxoglutarate + erythro-4-hydroxy-L-glutamate(1-) -> 4-hydroxy-2-oxoglutarate(2-) + L-glutamate  (cytosol)
   Genes: WP_002304682.1 or UKG_RS14480 or UKG_RS06595 or UKG_RS13730

11. 2-dehydro-3-deoxy-phosphogluconate aldolase, EC 4.1.2.14
   4-hydroxy-2-oxoglutarate(2-) <-> glyoxylate + Pyruvate  (cytosol)
   Genes: (UKG_RS05285 and UKG_RS05285) or UKG_RS05285

12. glutamate 5-kinase, EC 2.7.2.11
   ATP + L-glutamate -> ADP + L-Glutamate 5-phosphate  (cytosol)
   Genes: 1158647.3.1180.peg

13. Glutamate-5-semialdehyde dehydrogenase, reversible, EC 1.2.1.41
   L-Glutamate 5-phosphate + H+ + NADPH <-> L-Glutamate 5-semialdehyde + NADP+ + phosphate  (cytosol)
   Genes: 1158647.3.1179.peg

14. gamma-glutamyl-gamma aminobutyric acid dehydrogenase, EC 1.2.1.-
   gamma-glutamyl-gamma-butyraldehyde + H2O + NADP+ <-> gamma-glutamyl-gamma aminobutyric acid + 2 H+ + NADPH  (cytosol)
   Genes: E6A31_RS02070 [WP_002286873.1] or UKG_RS06235

15. Gamma-glutamyl-gamma aminobutyric acid dehydrogenase, NAD, EC 1.2.1.-
   gamma-glutamyl-gamma-butyraldehyde + H2O + NAD+ <-> gamma-glutamyl-gamma aminobutyric acid + 2 H+ + NADH  (cytosol)
   Genes: UKG_RS06235 or E6A31_RS02070 [WP_002286873.1]

16. methylthioadenosine nucleosidase, EC 3.2.2.16
   5-Methylthioadenosine + H2O -> 5-Methylthio-D-ribose + Adenine  (cytosol)
   Genes: UKG_RS06535 and UKG_RS06535

17. Spermidine:putrescine 4-aminobutyltransferase
   Putrescine + Spermidine <-> trimethylenediaminium + Homospermidine  (cytosol)
   Genes: WP_002289438.1

18. Putrescine:putrescine 4-aminobutyltransferase (ammonia-forming)
   2 Putrescine <-> Homospermidine + Ammonium  (cytosol)
   Genes: WP_002289438.1

19. Succinylarginine dihydrolase, EC 2.6.1.69
   2 H2O + 2 H+ + N2-Succinyl-L-arginine -> CO2 + 2 Ammonium + N2-Succinyl-L-ornithine  (cytosol)
   Genes: arcA [WP_002288439.1] or UKG_RS15110